One subsystem of Lactobacillus acetotolerans strain UBA5511 (Tjmoutinho/Lactobacillus), a genome-scale metabolic model of Lactobacillus acetotolerans: 18 reactions and 4 genes.
The model file names no subsystems; reactions are grouped by the subsystem or pathway that their identifiers have in BiGG, VMH, KEGG or MetaCyc, so a group may be only a fragment of its pathway.

reaction | equation | compartment | EC | gene rule | PMID
Dodecanoyl-[acyl-carrier protein]:malonyl-CoA C-acyltransferase(decarboxylating, oxoacyl- and enoyl-reducing) | NADH + 2 H+ + (2E)-Dodecenoyl-[acp] → NAD + Dodecanoyl-ACP | cytosol | 1.3.1.9, 2.3.1.86 | 1600_._23_._peg_._1146 | -
dodecanoyl-[acyl-carrier-protein]:malonyl-[acyl-carrier-protein] C-acyltransferase (decarboxylating) | Dodecanoyl-ACP + Malonyl-acyl-carrierprotein- → CO2 + 3-oxotetradecanoyl-acp + ACP | cytosol | 2.3.1.179, 2.3.1.180, 2.3.1.41 | 1600_._23_._peg_._1152 and 1600_._23_._peg_._1156 | -
[Acyl-carrier-protein] acetyltransferase | CoA + H+ + hexadecanoyl-acp ⇌ Palmitoyl-CoA + ACP | cytosol | - | 1600_._23_._peg_._1154 | -
Malonyl-CoA:[acyl-carrier-protein] S-malonyltransferase | H+ + Malonyl-CoA + ACP ⇌ CoA + Malonyl-acyl-carrierprotein- | cytosol | 2.3.1.39, 2.3.1.85, 2.3.1.86 | 1600_._23_._peg_._1154 | -
butyryl-[acyl-carrier protein]:malonyl-[acyl-carrier-protein] C-acyltransferase (decarboxylating) | Butyryl-ACP + Malonyl-acyl-carrierprotein- → CO2 + 3-Oxohexanoyl-[acp] + ACP | cytosol | 2.3.1.179, 2.3.1.180, 2.3.1.41 | 1600_._23_._peg_._1152 and 1600_._23_._peg_._1156 | -
acetyl-CoA:[acyl-carrier-protein] S-acetyltransferase | Acetyl-CoA + ACP ⇌ CoA + Acetyl-ACP | cytosol | 2.3.1.179, 2.3.1.180, 2.3.1.38 | 1600_._23_._peg_._1152 and 1600_._23_._peg_._1156 | -
Acyl-[acyl-carrier-protein]:malonyl-[acyl-carrier-protein] C-acyltransferase (decarboxylating) | Malonyl-acyl-carrierprotein- + Acetyl-ACP → CO2 + Acetoacetyl-ACP + ACP | cytosol | 2.3.1.179, 2.3.1.180, 2.3.1.41 | 1600_._23_._peg_._1152 and 1600_._23_._peg_._1156 | -
hexanoyl-[acyl-carrier protein]:malonyl-[acyl-carrier-protein] C-acyltransferase (decarboxylating) | H+ + Hexanoyl-ACP + Malonyl-acyl-carrierprotein- → CO2 + 3-oxooctanoyl-acp + ACP | cytosol | 2.3.1.179, 2.3.1.180, 2.3.1.41 | 1600_._23_._peg_._1152 and 1600_._23_._peg_._1156 | -
Decanoyl-[acyl-carrier protein]:malonyl-[acyl-carrier-protein] C-acyltransferase (decarboxylating) | Decanoyl-ACP + Malonyl-acyl-carrierprotein- → CO2 + 3-oxododecanoyl-acp + ACP | cytosol | 2.3.1.179, 2.3.1.180, 2.3.1.41 | 1600_._23_._peg_._1152 and 1600_._23_._peg_._1156 | -
Tetradecanoyl-[acyl-carrier protein]:malonyl-[acyl-carrier-protein] C-acyltransferase (decarboxylating) | Myristoyl-ACP + Malonyl-acyl-carrierprotein- → CO2 + 3-oxohexadecanoyl-acp + ACP | cytosol | 2.3.1.179, 2.3.1.180, 2.3.1.41 | 1600_._23_._peg_._1152 and 1600_._23_._peg_._1156 | -
Octanoyl-[acyl-carrier protein]:malonyl-[acyl-carrier-protein] C-acyltransferase (decarboxylating) | Octanoyl-ACP + Malonyl-acyl-carrierprotein- → CO2 + 3-oxodecanoyl-acp + ACP | cytosol | 2.3.1.179, 2.3.1.180, 2.3.1.41 | 1600_._23_._peg_._1152 and 1600_._23_._peg_._1156 | -
Decanoyl-[acyl-carrier protein]:malonyl-CoA C-acyltransferase(decarboxylating, oxoacyl- and enoyl-reducing) | NADH + 2 H+ + (2E)-Decenoyl-[acp] → NAD + Decanoyl-ACP | cytosol | 1.3.1.9, 2.3.1.86 | 1600_._23_._peg_._1146 | -
Butyryl-[acyl-carrier protein]:malonyl-CoA C-acyltransferase(decarboxylating, oxoacyl- and enoyl-reducing) | NADH + 2 H+ + But-2-enoyl-[acyl-carrier protein] → NAD + Butyryl-ACP | cytosol | 1.3.1.9, 2.3.1.86 | 1600_._23_._peg_._1146 | -
rxn07579 | NADH + H+ + (2E)-Octadecenoyl-[acp] ⇌ NAD + Stearoyl-[acyl-carrier protein] | cytosol | 1.3.1.-, 1.3.1.9 | 1600_._23_._peg_._1146 | -
Octanoyl-[acyl-carrier protein]:malonyl-CoA C-acyltransferase(decarboxylating, oxoacyl- and enoyl-reducing) | NADH + H+ + (2E)-Octenoyl-[acp] → NAD + Octanoyl-ACP | cytosol | 1.3.1.9, 2.3.1.86 | 1600_._23_._peg_._1146 | -
Hexadecanoyl-[acyl-carrier protein]:malonyl-CoA C-acyltransferase(decarboxylating, oxoacyl- and enoyl-reducing) | NADH + H+ + (2E)-Hexadecenoyl-[acp] → NAD + hexadecanoyl-acp | cytosol | 1.3.1.9, 2.3.1.86 | 1600_._23_._peg_._1146 | -
Tetradecanoyl-[acyl-carrier protein]:malonyl-CoA C-acyltransferase(decarboxylating, oxoacyl- and enoyl-reducing) | NADH + 2 H+ + (2E)-Tetradecenoyl-[acp] → NAD + Myristoyl-ACP | cytosol | 1.3.1.9, 2.3.1.86 | 1600_._23_._peg_._1146 | -
Hexanoyl-[acyl-carrier protein]:malonyl-CoA C-acyltransferase(decarboxylating, oxoacyl- and enoyl-reducing) | NADH + H+ + (2E)-Hexenoyl-[acp] → NAD + Hexanoyl-ACP | cytosol | 1.3.1.9, 2.3.1.86 | 1600_._23_._peg_._1146 | -

Subsystem: Fatty acid biosynthesis